Phenylalanine, tyrosine and tryptophan biosynthesis in an organism or community that the file does not name
Subsystem of GCF_964239715.1 (pascalaldo/bigg_models_data), a genome-scale metabolic model of an organism or community that the file does not name. It holds 6 reactions and 5 genes.
The model file names no subsystems; reactions are grouped by the subsystem or pathway that their identifiers have in BiGG, VMH, KEGG or MetaCyc, so a group may be only a fragment of its pathway.

1. Anthranilate synthase 2, EC 4.1.3.27
   Chorismate + Ammonium -> Anthranilate + H2O + H+ + Pyruvate  (cytosol)
   Genes: CLOINNGCF_964239715_06825 and CLOINNGCF_964239715_06830

2. Prephenate transaminase
   L-Glutamate + H+ + Prephenate <-> L-Arogenate + 2-Oxoglutarate  (cytosol)

3. ARNO
   L-Arogenate + NAD+ -> CO2 + H+ + NADH + L-Tyrosine  (cytosol)
   Genes: CLOINNGCF_964239715_20675

4. L-Arogenate hydro-lyase, EC 4.2.1.51, 4.2.1.91
   L-Arogenate -> CO2 + H2O + L-Phenylalanine  (cytosol)
   Genes: CLOINNGCF_964239715_20650

5. C4HP
   3-(4-Hydroxyphenyl)pyruvate + H+ <-> 4-Hydroxyphenylacetaldehyde + CO2  (cytosol)

6. HPH4CL
   4-Hydroxyphenylacetate + H+ -> CO2 + 4-methylphenol  (cytosol)
   Genes: CLOINNGCF_964239715_11400

Genes: CLOINNGCF_964239715_06825, CLOINNGCF_964239715_06830, CLOINNGCF_964239715_20675, CLOINNGCF_964239715_20650, CLOINNGCF_964239715_11400